One subsystem of AGORA2 Treponema denticola ATCC 33521, a genome-scale metabolic model of Treponema denticola ATCC 33521, version 2.01: 13 reactions and 12 genes.

1. aspartate-semialdehyde dehydrogenase, EC 1.2.1.11
   L-Aspartate 4-semialdehyde + NADP+ + phosphate <=> 4-Phospho-L-aspartate + H+ + NADPH  (cytosol)

2. aspartate kinase, EC 2.7.2.4
   L-aspartate + ATP <=> 4-Phospho-L-aspartate + ADP  (cytosol)

3. betaine-aldehyde dehydrogenase, EC 1.2.1.8
   betaine aldehyde + H2O + NAD+ => glycine betaine + 2 H+ + NADH  (cytosol)
   Genes: HMPREF9735_RS01620

4. betaine-aldehyde dehydrogenase, EC 1.2.1.8
   betaine aldehyde + H2O + NADP+ => glycine betaine + 2 H+ + NADPH  (cytosol)
   Genes: HMPREF9735_RS01620

5. Phosphoserine Phosphatase (L-Serine), EC 3.1.3.3
   H2O + O-Phospho-L-serine => phosphate + L-serine  (cytosol)
   Genes: HMPREF9735_RS05795

6. Glycine Hydroxymethyltransferase, Reversible, EC 2.1.2.1
   L-serine + 5,6,7,8-Tetrahydrofolate <=> Glycine + H2O + 5,10-Methylenetetrahydrofolate  (cytosol)
   Genes: HMPREF9735_RS02580

7. glycine-cleavage complex, EC 1.4.4.2
   Glycine + H+ + Lipoylprotein => S-Aminomethyldihydrolipoylprotein + CO2  (cytosol)
   Genes: HMPREF9735_RS07160 or HMPREF9735_RS07155

8. glycine cleavage complex, EC 2.1.2.10
   S-Aminomethyldihydrolipoylprotein + 5,6,7,8-Tetrahydrofolate => Dihydrolipolprotein + 5,10-Methylenetetrahydrofolate + Ammonium  (cytosol)
   Genes: HMPREF9735_RS07145 and HMPREF9735_RS07150

9. glycine-cleavage complex, EC 1.8.1.4
   Dihydrolipolprotein + NAD+ => H+ + Lipoylprotein + NADH  (cytosol)
   Genes: HMPREF9735_RS07135 or (unknown gene and HMPREF9735_RS07150) or (HMPREF9735_RS07150 and HMPREF9735_RS07160 and HMPREF9735_RS07155)

10. Threonine Synthase, EC 4.2.3.1
   H2O + O-phosphonato-L-homoserine(2-) => phosphate + L-threonine  (cytosol)
   Genes: HMPREF9735_RS02540 or HMPREF9735_RS04765

11. Threonine aldolase
   L-threonine => Acetaldehyde + Glycine  (cytosol)
   Genes: HMPREF9735_RS02000

12. L-threonine dehydrogenase, EC 1.1.1.103
   NAD+ + L-threonine => L-2-amino-3-oxobutanoic acid + H+ + NADH  (cytosol)
   Genes: HMPREF9735_RS03820

13. L-Threonine Deaminase, EC 4.3.1.19
   L-threonine => 2-Oxobutanoate + Ammonium  (cytosol)

Subsystem: Glycine, serine, alanine, and threonine metabolism